# Phospholipid Biosynthesis CL(14:0/16:1(9Z)/14:0/18:1(9Z)) (SMP0593284)

Organism: Escherichia coli DORA_B_14
Category: Metabolite Pathway / Metabolic

## Summary
Phospholipids are membrane components in E. coli. The major phospholipids of E. coli are phosphatidylethanolamine, phosphatidylglycerol, and cardiolipin. All phospholipids contain sn-glycerol-3-phosphate esterified with fatty acids at the sn-1 and sn-2 positions. The reaction starts from a glycerone phosphate (dihydroxyacetone phosphate) produced in glycolysis. The glycerone phosphate is transformed into an sn-glycerol 3-phosphate (glycerol 3 phosphate) by NADPH-driven glycerol-3-phosphate dehydrogenase. sn-Glycerol 3-phosphate is transformed to a 1-acyl-sn-glycerol 3-phosphate (lysophosphatidic acid). This can be achieved by an sn-glycerol-3-phosphate acyltransferase that interacts either with a long-chain acyl-CoA or with an acyl-[acp]. The 1-acyl-sn-glycerol 3-phosphate is transformed into a 1,2-diacyl-sn-glycerol 3-phosphate (phosphatidic acid) through a 1-acylglycerol-3-phosphate O-acyltransferase. This compound is then converted into a CPD-diacylglycerol through a CTP phosphatidate cytididyltransferase. CPD-diacylglycerol can be transformed either into an L-1-phosphatidylserine or an L-1-phosphatidylglycerol-phosphate through a phosphatidylserine synthase or a phosphatidylglycerophosphate synthase, respectively. The L-1-phosphatidylserine transforms into L-1-phosphatidylethanolamine through a phosphatidylserine decarboxylase. On the other hand, L-1-phosphatidylglycerol-phosphate gets transformed into an L-1-phosphatidyl-glycerol through a phosphatidylglycerophosphatase. These 2 products combine to produce a cardiolipin and an ethanolamine. The L-1 phosphatidyl-glycerol can also interact with cardiolipin synthase resulting in a glycerol and a cardiolipin.

## References
PMID 8041620, PMID 9278503, PMID 16738553, PMID 10074094, PMID 6251087, PMID 6997313, PMID 1557036, PMID 2995358, PMID 2002065, PMID 9205837, PMID 3042771, PMID 7610040, PMID 3003065, PMID 8195097, PMID 9097040, PMID 2846511, PMID 8940025